GCA_000026225.1 (dienerlab/2026_strain_course): CDP-diacylglycerol biosynthesis II
Organism: an organism or community that the file does not name
51 reactions and 7 genes.

- H+ + NADH + Glycerone-phosphate → NAD + Glycerol-3-phosphate in the cytosol. sn-Glycerol-3-phosphate:NAD+ 2-oxidoreductase (EC 1.1.1.94), encoded by CU928158_2_3423.
- Glycerol-3-phosphate + Acyl-CoA → CoA + 2-Acyl-sn-glycerol 3-phosphate in the cytosol. Acyl-CoA:sn-glycerol-3-phosphate 2-O-acyltransferase (EC 2.3.1.15), encoded by CU928158_2_2855 or CU928158_2_3904.
- Acyl-CoA + 2-Acyl-sn-glycerol 3-phosphate → H+ + CoA + 1,2-diacyl-sn-glycerol 3-phosphate in the cytosol. Acyl-CoA:2-acyl-sn-glycerol-3-phosphate O-acyltransferase (EC 2.3.1.51), encoded by CU928158_2_2818 or CU928158_2_3436.
- CTP + 1,2-diacyl-sn-glycerol 3-phosphate ⇌ PPi + H+ + CDP-diacylglycerol in the cytosol. CTP:phosphatidate cytidyltransferase (EC 2.7.7.41), encoded by CU928158_2_1498 or CU928158_2_190.
- Glycerol-3-phosphate + Dodecanoyl-ACP → ACP + 1-dodecanoyl-sn-glycerol 3-phosphate in the cytosol. glycerol-3-phosphate acyltransferase (C12:0) (EC 2.3.1.15), encoded by CU928158_2_2855 or CU928158_2_3904.
- H+ + Myristoyl-ACP + 1-tetradecanoyl-sn-glycerol 3-phosphate ⇌ ACP + 1,2-ditetradecanoyl-sn-glycerol 3-phosphate in the cytosol. 1-tetradecanoyl-sn-glycerol 3-phosphate O-acyltransferase (n-C14:0) (EC 2.3.1.51), encoded by CU928158_2_2818 or CU928158_2_3436.
- Glycerol-3-phosphate + Myristoyl-ACP ⇌ ACP + 1-tetradecanoyl-sn-glycerol 3-phosphate in the cytosol. glycerol-3-phosphate acyltransferase (C14:0) (EC 2.3.1.15), encoded by CU928158_2_2855 or CU928158_2_3904.
- H+ + Myristoyl-CoA + 1-tetradecanoyl-sn-glycerol 3-phosphate → CoA + 1,2-ditetradecanoyl-sn-glycerol 3-phosphate in the cytosol. myristoyl-1-acylglycerol-3-phosphate O-acyltransferase (EC 2.3.1.51), encoded by CU928158_2_2818 or CU928158_2_3436.
- CTP + 1,2-ditetradecanoyl-sn-glycerol 3-phosphate → PPi + H+ + CDP-1,2-ditetradecanoylglycerol in the cytosol. CDP-diacylglycerol synthetase (n-C14:0) (EC 2.7.7.41), encoded by CU928158_2_1498 or CU928158_2_190.
- H+ + Dodecanoyl-ACP + 1-dodecanoyl-sn-glycerol 3-phosphate → ACP + 1,2-didodecanoyl-sn-glycerol 3-phosphate in the cytosol. 1-tetradecanoyl-sn-glycerol 3-phosphate O-acyltransferase (n-C12:0) (EC 2.3.1.51), encoded by CU928158_2_2818 or CU928158_2_3436.
- CTP + 1,2-didodecanoyl-sn-glycerol 3-phosphate → PPi + H+ + CDP-1,2-didodecanoylglycerol in the cytosol. CDP-diacylglycerol synthetase (n-C12:0) (EC 2.7.7.41), encoded by CU928158_2_1498 or CU928158_2_190.
- H+ + Glycerol-3-phosphate + Tetradecenoyl-ACP → ACP + 1-tetradec-7-enoyl-sn-glycerol 3-phosphate in the cytosol. glycerol-3-phosphate acyltransferase (C14:1) (EC 2.3.1.15), encoded by CU928158_2_2855 or CU928158_2_3904.
- Tetradecenoyl-ACP + 1-tetradec-7-enoyl-sn-glycerol 3-phosphate → ACP + 1,2-ditetradec-7-enoyl-sn-glycerol 3-phosphate in the cytosol. 1-tetradec-7-enoyl-sn-glycerol 3-phosphate O-acyltransferase (n-C14:1) (EC 2.3.1.51), encoded by CU928158_2_2818 or CU928158_2_3436.
- CTP + 1,2-ditetradec-7-enoyl-sn-glycerol 3-phosphate → PPi + H+ + CDP-1,2-ditetradec-7-enoylglycerol in the cytosol. CDP-diacylglycerol synthetase (n-C14:1) (EC 2.7.7.41), encoded by CU928158_2_1498 or CU928158_2_190.
- H+ + Glycerol-3-phosphate + Palmitoyl-ACP → ACP + 1-hexadecanoyl-sn-glycerol 3-phosphate in the cytosol. glycerol-3-phosphate acyltransferase (C16:0) (EC 2.3.1.15), encoded by CU928158_2_2855 or CU928158_2_3904.
- Palmitoyl-ACP + 1-hexadecanoyl-sn-glycerol 3-phosphate → ACP + 1,2-dihexadecanoyl-sn-glycerol 3-phosphate in the cytosol. 1-hexadecanoyl-sn-glycerol 3-phosphate O-acyltransferase (n-C16:0) (EC 2.3.1.51), encoded by CU928158_2_2818 or CU928158_2_3436.
- CTP + 1,2-dihexadecanoyl-sn-glycerol 3-phosphate → PPi + H+ + CDP-1,2-dihexadecanoylglycerol in the cytosol. CDP-diacylglycerol synthetase (n-C16:0) (EC 2.7.7.41), encoded by CU928158_2_1498 or CU928158_2_190.
- CoA + 1-hexadecanoyl-sn-glycerol 3-phosphate → H+ + Glycerol-3-phosphate + Palmitoyl-CoA in the cytosol. glycerol-3-phosphate: acyl-coa acyltransferase (16:0) (EC 2.3.1.15), encoded by CU928158_2_2855 or CU928158_2_3904.
- H+ + Glycerol-3-phosphate + Hexadecenoyl-ACP → ACP + 1-hexadec-9-enoyl-sn-glycerol 3-phosphate in the cytosol. glycerol-3-phosphate acyltransferase (C16:1) (EC 2.3.1.15), encoded by CU928158_2_2855 or CU928158_2_3904.
- Hexadecenoyl-ACP + 1-hexadec-9-enoyl-sn-glycerol 3-phosphate → ACP + 1,2-dihexadec-9-enoyl-sn-glycerol 3-phosphate in the cytosol. 1-hexadec-7-enoyl-sn-glycerol 3-phosphate O-acyltransferase (n-C16:1) (EC 2.3.1.51), encoded by CU928158_2_2818 or CU928158_2_3436.
- CTP + 1,2-dihexadec-9-enoyl-sn-glycerol 3-phosphate → PPi + H+ + CDP-1,2-dihexadec-9-enoylglycerol in the cytosol. CDP-diacylglycerol synthetase (n-C16:1) (EC 2.7.7.41), encoded by CU928158_2_1498 or CU928158_2_190.
- Glycerol-3-phosphate + Octadecanoyl-ACP → ACP + 1-octadecanoyl-sn-glycerol 3-phosphate in the cytosol. glycerol-3-phosphate acyltransferase (C18:0) (EC 2.3.1.15), encoded by CU928158_2_2855 or CU928158_2_3904.
- H+ + Octadecanoyl-ACP + 1-octadecanoyl-sn-glycerol 3-phosphate → ACP + 1,2-dioctadecanoyl-sn-glycerol 3-phosphate in the cytosol. 1-octadecanoyl-sn-glycerol 3-phosphate O-acyltransferase (n-C18:0) (EC 2.3.1.51), encoded by CU928158_2_2818 or CU928158_2_3436.
- CTP + 1,2-dioctadecanoyl-sn-glycerol 3-phosphate → PPi + H+ + CDP-1,2-dioctadecanoylglycerol in the cytosol. CDP-diacylglycerol synthetase (n-C18:0) (EC 2.7.7.41), encoded by CU928158_2_1498 or CU928158_2_190.
- H+ + strcoa + 1-octadecanoyl-sn-glycerol 3-phosphate → CoA + 1,2-dioctadecanoyl-sn-glycerol 3-phosphate in the cytosol. stearoyl-1-acylglycerol-3-phosphate O-acyltransferase (EC 2.3.1.51), encoded by CU928158_2_2818 or CU928158_2_3436.
- H+ + Glycerol-3-phosphate + Octadecenoyl-ACP → ACP + 1-octadec-11-enoyl-sn-glycerol 3-phosphate in the cytosol. glycerol-3-phosphate acyltransferase (C18:1) (EC 2.3.1.15), encoded by CU928158_2_2855 or CU928158_2_3904.
- Octadecenoyl-ACP + 1-octadec-11-enoyl-sn-glycerol 3-phosphate → ACP + 1,2-dioctadec-11-enoyl-sn-glycerol 3-phosphate in the cytosol. 1-octadec-7-enoyl-sn-glycerol 3-phosphate O-acyltransferase (n-C18:1) (EC 2.3.1.51), encoded by CU928158_2_2818 or CU928158_2_3436.
- CTP + 1,2-dioctadec-11-enoyl-sn-glycerol 3-phosphate → PPi + H+ + CDP-1,2-dioctadec-11-enoylglycerol in the cytosol. CDP-diacylglycerol synthetase (n-C18:1) (EC 2.7.7.41), encoded by CU928158_2_1498 or CU928158_2_190.
- Glycerol-3-phosphate + Myristoyl-CoA → CoA + 1-tetradecanoyl-sn-glycerol 3-phosphate in the cytosol. myristoyl-glycerol-3-phosphate O-acyltransferase (EC 2.3.1.15), encoded by CU928158_2_2855 or CU928158_2_3904.
- Glycerol-3-phosphate + strcoa → CoA + 1-octadecanoyl-sn-glycerol 3-phosphate in the cytosol. acyl-CoA:sn-glycerol-3-phosphate 1-O-acyltransferase (EC 2.3.1.15), encoded by CU928158_2_2855 or CU928158_2_3904.
- Glycerol-3-phosphate + fa11coa → CoA + 1-isoheptadecanoyl-sn-glycerol 3-phosphate in the cytosol. isoheptadecanoyl-glycerol-3-phosphate O-acyltransferase (EC 2.3.1.15), encoded by CU928158_2_2855 or CU928158_2_3904.
- fa11coa + 1-isoheptadecanoyl-sn-glycerol 3-phosphate → H+ + CoA + 1,2-diisoheptadecanoyl-sn-glycerol 3-phosphate in the cytosol. isoheptadecanoyl-1-acylglycerol-3-phosphate O-acyltransferase (EC 2.3.1.51), encoded by CU928158_2_2818 or CU928158_2_3436.
- CTP + 1,2-diisoheptadecanoyl-sn-glycerol 3-phosphate ⇌ PPi + H+ + CDP-1,2-diisoheptadecanoylglycerol in the cytosol. isoheptadecanoyl-phosphatidate cytidylyltransferase (EC 2.7.7.41), encoded by CU928158_2_1498 or CU928158_2_190.
- Glycerol-3-phosphate + fa12coa → CoA + 1-anteisoheptadecanoyl-sn-glycerol 3-phosphate in the cytosol. anteisoheptadecanoyl-glycerol-3-phosphate O-acyltransferase (EC 2.3.1.15), encoded by CU928158_2_2855 or CU928158_2_3904.
- fa12coa + 1-anteisoheptadecanoyl-sn-glycerol 3-phosphate → H+ + CoA + 1,2-dianteisoheptadecanoyl-sn-glycerol 3-phosphate in the cytosol. anteisoheptadecanoyl-1-acylglycerol-3-phosphate O-acyltransferase (EC 2.3.1.51), encoded by CU928158_2_2818 or CU928158_2_3436.
- CTP + 1,2-dianteisoheptadecanoyl-sn-glycerol 3-phosphate ⇌ PPi + H+ + CDP-1,2-dianteisoheptadecanoylglycerol in the cytosol. anteisoheptadecanoyl-phosphatidate cytidylyltransferase (EC 2.7.7.41), encoded by CU928158_2_1498 or CU928158_2_190.
- Glycerol-3-phosphate + fa1coa → CoA + 1-isotetradecanoyl-sn-glycerol 3-phosphate in the cytosol. isotetradecanoyl-glycerol-3-phosphate O-acyltransferase (EC 2.3.1.15), encoded by CU928158_2_2855 or CU928158_2_3904.
- fa1coa + 1-isotetradecanoyl-sn-glycerol 3-phosphate → H+ + CoA + 1,2-diisotetradecanoyl-sn-glycerol 3-phosphate in the cytosol. isotetradecanoyl-1-acylglycerol-3-phosphate O-acyltransferase (EC 2.3.1.51), encoded by CU928158_2_2818 or CU928158_2_3436.
- CTP + 1,2-diisotetradecanoyl-sn-glycerol 3-phosphate ⇌ PPi + H+ + CDP-1,2-diisotetradecanoylglycerol in the cytosol. isotetradecanoyl-phosphatidate cytidylyltransferase (EC 2.7.7.41), encoded by CU928158_2_1498 or CU928158_2_190.
- Glycerol-3-phosphate + fa3coa → CoA + 1-isopentadecanoyl-sn-glycerol 3-phosphate in the cytosol. isopentadecanoyl-glycerol-3-phosphate O-acyltransferase (EC 2.3.1.15), encoded by CU928158_2_2855 or CU928158_2_3904.
- fa3coa + 1-isopentadecanoyl-sn-glycerol 3-phosphate → H+ + CoA + 1,2-diisopentadecanoyl-sn-glycerol 3-phosphate in the cytosol. isopentadecanoyl-1-acylglycerol-3-phosphate O-acyltransferase (EC 2.3.1.51), encoded by CU928158_2_2818 or CU928158_2_3436.
- CTP + 1,2-diisopentadecanoyl-sn-glycerol 3-phosphate ⇌ PPi + H+ + CDP-1,2-diisopentadecanoylglycerol in the cytosol. isopentadecanoyl-phosphatidate cytidylyltransferase (EC 2.7.7.41), encoded by CU928158_2_1498 or CU928158_2_190.
- Glycerol-3-phosphate + fa4coa → CoA + 1-anteisopentadecanoyl-sn-glycerol 3-phosphate in the cytosol. anteisopentadecanoyl-glycerol-3-phosphate O-acyltransferase (EC 2.3.1.15), encoded by CU928158_2_2855 or CU928158_2_3904.
- fa4coa + 1-anteisopentadecanoyl-sn-glycerol 3-phosphate → H+ + CoA + 1,2-dianteisopentadecanoyl-sn-glycerol 3-phosphate in the cytosol. anteisopentadecanoyl-1-acylglycerol-3-phosphate O-acyltransferase (EC 2.3.1.51), encoded by CU928158_2_2818 or CU928158_2_3436.
- CTP + 1,2-dianteisopentadecanoyl-sn-glycerol 3-phosphate ⇌ PPi + H+ + CDP-1,2-dianteisopentadecanoylglycerol in the cytosol. anteisopentadecanoyl-phosphatidate cytidylyltransferase (EC 2.7.7.41), encoded by CU928158_2_1498 or CU928158_2_190.
- Glycerol-3-phosphate + fa6coa → CoA + 1-isohexadecanoyl-sn-glycerol 3-phosphate in the cytosol. isohexadecanoyl-glycerol-3-phosphate O-acyltransferase (EC 2.3.1.15), encoded by CU928158_2_2855 or CU928158_2_3904.
- fa6coa + 1-isohexadecanoyl-sn-glycerol 3-phosphate → H+ + CoA + 1,2-diisohexadecanoyl-sn-glycerol 3-phosphate in the cytosol. isohexadecanoyl-1-acylglycerol-3-phosphate O-acyltransferase (EC 2.3.1.51), encoded by CU928158_2_2818 or CU928158_2_3436.
- CTP + 1,2-diisohexadecanoyl-sn-glycerol 3-phosphate ⇌ PPi + H+ + CDP-1,2-diisohexadecanoylglycerol in the cytosol. isohexadecanoyl-phosphatidate cytidylyltransferase (EC 2.7.7.41), encoded by CU928158_2_1498 or CU928158_2_190.
- Palmitoyl-CoA + 1-hexadecanoyl-sn-glycerol 3-phosphate → CoA + 1,2-dihexadecanoyl-sn-glycerol 3-phosphate in the cytosol. palmitoyl-1-acylglycerol-3-phosphate O-acyltransferase (EC 2.3.1.51), encoded by CU928158_2_2818 or CU928158_2_3436.
- H+ + NADPH + Glycerone-phosphate → NADP + Glycerol-3-phosphate in the cytosol. sn-Glycerol-3-phosphate:NADP+ 2-oxidoreductase (EC 1.1.1.94), encoded by CU928158_2_3423.
- CTP + 2-O-(3’-hydroxy)geranyl-3-O-geranyl-sn-glycerol → PPi + CDP-2-O-(3’-hydroxy)geranyl-3-O-geranyl-sn-glycerol in the cytosol. CDP-2-O-(3'-hydroxy)geranyl-3-O-geranyl-sn-glycerol synthase (EC 2.7.7.41), encoded by CU928158_2_1498 or CU928158_2_190.